sedoheptulose bisphosphate bypass in an organism or community that the file does not name
Subsystem of LPlantarum (Anna-cell/mimeco), a genome-scale metabolic model of an organism or community that the file does not name. It holds 4 reactions and 1 gene.

1. D-fructose-1,6-bisphosphate D-glyceraldehyde-3-phosphate-lyase (glycerone-phosphate-forming) (rxn00786_c0), EC 4.1.2.13, 4.1.2.7
   D-fructose-1,6-bisphosphate <=> Glycerone-phosphate + Glyceraldehyde3-phosphate  (cytosol)
   Genes: WP_003641904.1

2. Sedoheptulose 1,7-bisphosphate D-glyceraldehyde-3-phosphate-lyase (rxn01334_c0), EC 4.1.2.13, 4.1.2.7
   Sedoheptulose 1,7-bisphosphate <=> Glycerone-phosphate + D-Erythrose4-phosphate  (cytosol)
   Genes: WP_003641904.1

3. D-Fructose 1-phosphate D-glyceraldehyde-3-phosphate-lyase (rxn01870_c0), EC 4.1.2.13, 4.1.2.7
   D-fructose-1-phosphate <=> Glycerone-phosphate + D-Glyceraldehyde  (cytosol)
   Genes: WP_003641904.1

4. beta-D-fructose-1,6-bisphosphate D-glyceraldehyde-3-phosphate-lyase (glycerone-phosphate-forming) (rxn15116_c0), EC 4.1.2.13, 4.1.2.7
   1,6-di-O-phosphonato-beta-D-fructofuranose <=> Glycerone-phosphate + Glyceraldehyde3-phosphate  (cytosol)
   Genes: WP_003641904.1